Reactions with no subsystem in Lactiplantibacillus plantarum ZJ316
Subsystem of 1284663.3 (emmamglass/PATHGENN), a genome-scale metabolic model of Lactiplantibacillus plantarum ZJ316. It holds 102 reactions and 160 genes.
Gene identifiers with a prefix, such as lpt:zj316_0150, appear to be sequence matches in KEGG and can belong to other species.

reaction | equation | compartment | EC | gene rule | PMID
Glycodeoxycholate amidohydrolase | Glycodeoxycholate + H2O <=> Deoxycholate + Glycine | cytosol | 3.5.1.24 | lpt:zj316_0150 or cbf:CLI_2250 | -
Protein biosynthesis | 0.5 L-Alanine + 0.25 L-Arginine + 0.5 L-Asparagine + 0.5 L-Aspartate + 0.05 L-Cysteine + 0.25 L-Glutamine + 0.5 L-Glutamate + 0.5 Glycine + 0.05 L-Histidine + 0.5 L-Isoleucine + 0.5 L-Leucine + 0.5 L-Lysine + 0.25 L-Methionine + 0.5 L-Phenylalanine + 0.25 L-Proline + 0.5 L-Serine + 0.5 L-Threonine + 0.05 L-Tryptophan + 0.25 L-Tyrosine + 0.5 L-Valine + H2O + 20 ATP => Protein biosynthesis + 20 ADP + 20 Phosphate | cytosol | - | - | -
Biomass Reaction | 0.4 Protein biosynthesis + 0.15 RNA transcription + 0.05 DNA replication + 0.05 Lipid + 0.2 Cell Wall polymer + 0.2 Cofactor Pool + 20 H2O + 20 ATP => Biomass + 20 ADP + 20 Phosphate | cytosol | - | - | -
Taurodeoxycholate amidohydrolase | Taurodeoxycholate + H2O <=> Taurine + Deoxycholate | cytosol | 3.5.1.24 | lpt:zj316_0150 or cbf:CLI_2250 | -
N-Acetylmuramoyl-Ala amidohydrolase | N-Acetylmuramoyl-Ala + H2O <=> N-Acetyl-D-muramoate + L-Alanine | cytosol | 3.5.1.28 | roc:HF520_02550 or bss:BSUW23_09500 or meto:CIT02_01350 or bcoh:BC6307_11290 or ssah:HSISS4_00855 or non:NOS3756_29020 or lho:LOOC260_110020 or bcq:BCQ_2919 or micg:GJV80_20440 or lpt:zj316_1963 or scap:AYP1020_2122 or ssr:SALIVB_1124 or thl:TEH_17920 or stc:str2006 or bths:CNY62_01425 | -
tRNA-guanine:queuine tRNA-ribosyltransferase | Base Q + tRNA guanine <=> tRNA queuine + Guanine | cytosol | 2.4.2.29 | psf:PSE_3210 or lpl:lp_2282 | -
Alpha-Amylase, Amy3, Putative / 1,4-Alpha-D-Glucan Glucanohydrolase, Putative | Starch <=> Dextrin | cytosol | 3.2.1.1 | lpt:zj316_0382 or fat:DVK85_07720 | -
rxn03282 | 5beta-Cholestane-3alpha,7alpha,26-triol + NAD <=> 3alpha,7alpha-Dihydroxy-5beta-cholestan-26-al + NADH + H+ | cytosol | 1.1.1.1 | wei:EQG49_11970 or lpj:JDM1_0090 or lros:LROSL1_0248 or lpj:JDM1_1399 or lpl:lp_1665 or lps:LPST_C0068 or lpj:JDM1_2308 or reh:H16_B1699 or btm:MC28_2655 or lpt:zj316_0295 or btro:FJR70_10400 | -
3alpha,7alpha-Dihydroxy-5beta-cholestan-26-al:NAD+ oxidoreductase | H2O + NAD + 3alpha,7alpha-Dihydroxy-5beta-cholestan-26-al <=> 3alpha,7alpha-Dihydroxy-5beta-cholestanate + NADH + 2 H+ | cytosol | 1.2.1.3 | bxe:Bxe_A0172 | -
6-Phospho-Beta-D-Glucosyl-(1->4)-D-Glucose 6-Phosphoglucohydrolase | cellobiose 6-phoshate + H2O <=> beta-D-Glucose + beta-D-Glucose 6-phosphate | cytosol | 3.2.1.86 | lpt:zj316_2860 or lpt:zj316_1448 or lpt:zj316_0142 or sof:NCTC11214_02786 or lpj:JDM1_2815 or lpt:zj316_0139 or lpt:zj316_2661 or lpl:lp_0440 or lpt:zj316_2662 or lpj:JDM1_2504 | -
Pled | 2 GTP <=> 2 PPi + 2 H+ + cdiGMP | cytosol | 2.7.7.65 | pep:AQ505_20000 or gba:J421_2715 or pbh:AAW51_0027 or ppla:BBI15_10490 or nam:NAMH_1744 or msd:MYSTI_01652 or mls:MSLAZ_1145 or mbu:Mbur_2108 or kst:KSMBR1_1896 | -
Phosphodiesterase (Misleading) | cdiGMP + H2O <=> 5'-Phosphoguanylyl(3'->5')guanosine + H+ | cytosol | 3.1.4.52 | krd:A3780_09090 or gxl:H845_206 or ecy:ECSE_P3-0059 or setc:CFSAN001921_24510 or vqi:CCZ37_04540 | -
dTDPglucose 4-epimerase | dTDPglucose <=> dTDP-galactose | cytosol | 5.1.3.2 | fri:FraEuI1c_6905 or pot:E2E27_15480 or lpl:lp_2105 or lpt:zj316_1222 or lpt:zj316_0777 or llc:LACR_0242 or lpt:zj316_0110 | -
Reduced-Riboflavin:Nad+ Oxidoreductase | NADH + 2 H+ + Riboflavin <=> Reduced riboflavin + NAD | cytosol | 1.5.1.30, 1.5.1.41 | lje:BUE77_07795 or lpw:LpgJCM5343_16810 | -
Fadh2:Nad+ Oxidoreductase | FAD + NADH + H+ <=> FADH2 + NAD | cytosol | 1.5.1.37 | lje:BUE77_07795 or lpw:LpgJCM5343_16810 | -
3'(2'),5'-BISPHOSPHATE-NUCLEOTIDASE-RXN | Adenosine 3-5-bisphosphate + H2O => Phosphate + AMP | cytosol | 3.1.3.7 | kst:KSMBR1_2007 or lpj:JDM1_1158 or lpj:JDM1_1911 or dal:Dalk_2742 or oho:Oweho_1258 or lpt:zj316_1432 or pdh:B9T62_09705 | -
Citrate Oxaloacetate-Lyase (Forming Acetate From The Pro-S Carboxymethyl Group Of Citrate) | Citrate <=> Acetate + Oxaloacetate | cytosol | 4.1.3.6 | lpt:zj316_1140 or lpt:zj316_1139 or lpl:lp_1107 | -
O3-Acetyl-L-serine acetate-lyase (adding hydrogen sulfide) | H2S2O3 + trdrd + O-Acetyl-L-serine <=> trdox + Acetate + H+ + Sulfite + L-Cysteine | cytosol | 2.5.1.47, 2.5.1.49 | pfla:Pflav_073950 or lpj:JDM1_0228 or lpt:zj316_2464 | -
Acetate:citrate-(pro-3S)-lyase(thiol-form) ligase (AMP-forming) | Citrate (pro-3S)-lyase (thiol form) + ATP + Acetate <=> Citrate (pro-3S)-lyase (acetyl form) + PPi + AMP + H+ | cytosol | 6.2.1.22 | lpt:zj316_1137 | -
Hydrogen Sulfide Nadp Oxidoreductase | 3 H2O + NADP + H2S <=> NADPH + 5 H+ + Sulfite | cytosol | - | rpc:RPC_0660 or mve:X875_9400 | -
O-Succinylhomoserine (Thiol)-Lyase | L-Cysteine + O-Succinyl-L-homoserine => Cystathionine + Succinate + H+ | cytosol | 2.5.1.48 | lpt:zj316_2536 | -
rxn45777_c | O2 + 2-Oxoglutarate + L-Methionine <=> CO2 + Succinate + L-Methionine S-oxide | cytosol | - | - | -
acetyl-CoA:phosphinothricin N-acetyltransferase | L-2-Amino-4-(hydroxymethylphosphinyl)butanoate + Acetyl-CoA <=> N-Acetylphinothricin + CoA + H+ | cytosol | 2.3.1.183 | vct:JV59_32675 | -
4-(phosphonooxy)threonine:NAD oxidoreductase | NAD + 4-(Phosphonooxy)-threonine => NADH + CO2 + 3-Amino-2-oxopropyl phosphate | cytosol | 1.1.1.262 | rhj:HZY79_12550 | -
ATP:adenylylsulfate 3'-phosphotransferase | Adenylylselenate + ATP <=> 3'-Phosphoadenylylselenate + ADP + H+ | cytosol | 2.7.1.25 | gur:Gura_3828 or lpt:zj316_1430 or aoy:EOV40_005375 or brk:CWS35_01960 or bvl:BF3285c1_0489 or bsym:CIT39_26695 or man:A11S_1977 or aar:Acear_1950 or cad:Curi_c25190 | -
precorrin-6Y C5,15-methyltransferase (decarboxylating) | Cobalt-precorrin 6B + 2 S-Adenosyl-L-methionine <=> Cobalt-precorrin 8 + CO2 + 2 S-Adenosyl-homocysteine + H+ | cytosol | 2.1.1.132 | mst:Msp_0087 | -
R05617_c | 14 Farnesylfarnesylgeraniol + 37 1-4-Dihydroxy-2-naphthoate <=> 47 2dmmq7 + 27 CO2 + 14 PPi + 135 H+ | cytosol | - | lpt:zj316_1549 or lpt:zj316_1166 or lpt:zj316_1712 | -
CTP:tRNA cytidylyltransferase | tRNA with a 3' cytidine + CTP <=> tRNA with a 3' CC + PPi + H+ | cytosol | 2.7.7.72 | lpj:JDM1_1575 or adg:Adeg_1302 | -
ATP:tRNA adenylyltransferase | tRNA with a 3' CC + ATP <=> tRNA with a 3' CCA end + PPi + H+ | cytosol | 2.7.7.72 | lpj:JDM1_1575 or adg:Adeg_1302 | -
Os03g0599800 protein | UDP-L-arabinofuranose <=> UDP-L-arabinose | cytosol | 5.4.99.30 | lpt:zj316_1204 or lpt:zj316_1249 | -
glutathione-disulfide reductase | NADH + H+ + Oxidized glutathione <=> NAD + 2 GSH | cytosol | 1.8.1.7 | lpt:zj316_1279 or lpt:zj316_3095 or lpt:zj316_0560 or lpt:zj316_1811 | -
Melibiose Galactohydrolase (Glc-A) | H2O + Melibiose <=> Galactose + ALPHA-D-GLUCOSE | cytosol | - | lpt:zj316_0114 or lpt:zj316_0391 or lpt:zj316_0097 | -
B-Galactosidase | Galactose + D-Glucose => LACT + H2O | cytosol | 3.2.1.108, 3.2.1.23 | lrs:PX52LOC_03356 or lpl:lp_3484 or lpt:zj316_0112 | -
GDP-mannose:D-Glc-beta-(1->4)-Glc-alpha-1-diphospho-ditrans,octacis-undecaprenol 3-alpha-mannosyltransferase | D-Glc-beta-(1->4)-Glc-alpha-1-diphospho-ditrans,octacis-undecaprenol + GDP-mannose <=> D-Man-alpha-(1->3)-D-Glc-beta-(1->4)-D-Glc-alpha-1-diphospho-ditrans,octacis-undecaprenol + GDP | cytosol | 2.4.1.252 | fes:HER31_17020 | -
NADH:(quinone-acceptor) oxidoreductase | Vitamin K + NADH + H+ <=> Reduced Vitamin K + NAD | cytosol | 1.6.5.2 | das:Daes_0512 or lgl:AO203_08005 or lpt:zj316_3061 or brz:CFK38_03820 or nko:Niako_0500 or pcm:AY601_1869 or lzy:LZ3411_0352 | -
Methanol Hydrogen Peroxide Oxidoreductase | Methanol + H2O2 => Formaldehyde + 2 H2O | cytosol | 1.11.1.21, 1.11.1.6, 1.11.1.7 | rsa:RSal33209_0845 or lpt:zj316_0180 | -
Atp:L-Selenomethione S-Adenosyltransferase | H2O + ATP + Selenomethionine <=> Se-Adenosylselenomethionine + Phosphate + PPi + H+ | cytosol | 2.5.1.6 | lpj:JDM1_1101 | -
Cyanoglycoside glucohydrolase | Cyanoglycoside + H2O <=> Cyanohydrin + D-Glucose | cytosol | 3.2.1.21 | noa:BKM31_32915 or now:GBF35_11770 | -
Dihydrolipoamide Dehydrogenase | Dihydrolipoamide + NAD <=> Lipoamide + NADH + H+ | cytosol | 1.8.1.4 | lpl:lp_2151 | -
3-Methyl-2-Oxobutanoate:Lipoamide Oxidoreductase(Decarboxylating And Acceptor-2-Methylpropanoylating) | H+ + 3-Methyl-2-oxobutanoate + Lipoamide => S-(2-Methylpropionyl)-dihydrolipoamide + CO2 | cytosol | 1.2.4.4 | sta:STHERM_c19760 or rhr:CKA34_16450 | -
2-oxoisovalerate dehydrogenase, putative / 3-methyl-2-oxobutanoate dehydrogenase, putative / branched-chain alpha-keto acid dehydrogenase E1 alpha subunit, putative | 2-Oxo-3-methylvalerate + H+ + Lipoamide <=> S-(2-Methylbutanoyl)-dihydrolipoamide + CO2 | cytosol | 1.2.4.4 | sta:STHERM_c19760 or rhr:CKA34_16450 | -
PYRUVATEDECARB-RXN | Pyruvate + H+ + Lipoamide => S-Acetyldihydrolipoamide + CO2 | cytosol | 1.2.4.1 | lpt:zj316_2151 or lpt:zj316_2152 | -
2-dehydro-L-idonate:NADP+ 5-oxidoreductase | 2-Dehydro-D-galactonate + NADP <=> 2,5-diketo-D-gluconate + NADPH + H+ | cytosol | 1.1.1.274 | aoi:AORI_3738 or sfq:C7J90_09690 or lpt:zj316_2684 or amyc:CU254_05605 or lpt:zj316_2683 | -
Acetaldehyde oxime hydro-lyase | Aldoxime <=> R-CN + H2O | cytosol | 4.99.1.5 | noh:G5V57_16060 | -
Histidinol dehydrogenase | H2O + 2 NAD + L-Histidinol <=> 2 NADH + 3 H+ + L-Histidine | cytosol | 1.1.1.23 | lpt:zj316_2482 | -
1.3.1.10-RXN | Acyl-[acyl-carrier protein] + NADP <=> trans-2,3-Dehydroacyl-[acyl-carrier protein] + NADPH + H+ | cytosol | 1.3.1.10, 1.3.1.104, 1.3.1.39 | lpt:zj316_1679 | -
[enzyme]-S-sulfanylcysteine:tRNA-uridine sulfurtransferase(ATP-hydrolysing) | tRNA uridine + C15812 + ATP <=> tRNA containing s2U + C15811 + PPi + AMP | cytosol | 2.8.1.4 | lpl:lp_2178 | -
ATP:N-acetyl-D-glucosamine 1-phosphotransferase | ATP + N-Acetyl-beta-D-glucosamine <=> 2-acetamido-2-deoxy-1-O-phosphonato-alpha-D-glucopyranose + ADP + H+ | cytosol | 2.7.1.162 | labt:FIU93_03270 or mro:MROS_1678 | -
2-Propyn-1-al:NAD+ oxidoreductase | 2-Propyn-1-al + H2O + NAD <=> Propynoate + NADH + 2 H+ | cytosol | 1.2.1.3 | bxe:Bxe_A0172 | -
Monocarboxylic acid amide amidohydrolase | Monocarboxylic acid amide + H2O <=> NH3 + Carboxylic acid | cytosol | 3.5.1.4 | vei:Veis_0353 or lagg:B0E33_10030 | -
UDP-glucose:ditrans,octacis-undecaprenyl-phosphate glucose phosphotransferase | (2Z,6Z,10Z,14Z,18Z,22Z,26Z,30Z,34E,38E)-3,7,11,15,19,23,27,31,35,39,43-undecamethyltetratetraconta-2,6,10,14,18,22,26,30,34,38,42-undecaen-1-yl phosphate + UDP-glucose <=> alpha-D-Glucopyranosyl-diphospho-ditrans,octacis-undecaprenol + UMP | cytosol | 2.7.8.31 | saci:Sinac_5390 or hmu:Hmuk_1450 | -
Fructokinase | ATP + D-Fructose <=> ADP + H+ + D-fructose-6-phosphate | cytosol | 2.7.1.1, 2.7.1.4 | lpj:JDM1_2592 or lpl:lp_0184 | -
Udp-Glucose:1,2-Diacyl-3-O-(Alpha-D-Glucopyranosyl)-Sn-Glycerol (1->2) Glucosyltransferase | 1,2-Diacyl-3-O-(alpha-D-glucopyranosyl)-sn-glycerol + UDP-glucose <=> Glcalpha1->2Glcalpha1->3acyl2Gro + UDP | cytosol | 2.4.1.208 | piv:NCTC13079_00527 | -
7,8-Dihydrobiopterin:NADP+ oxidoreductase | 7,8-Dihydrobiopterin + NADP <=> Sepiapterin + NADPH + H+ | cytosol | 1.1.1.153 | scu:SCE1572_17400 | -
Acylphosphatase | H2O + 1,3-Bisphospho-D-glycerate => Phosphate + H+ + 3-Phosphoglycerate | cytosol | 3.6.1.7 | lpt:zj316_1554 | -
(S)-2-Acetolactate pyruvate-lyase (carboxylating) | Pyruvate + 2-Hydroxyethyl-ThPP <=> TPP + (2S)-2-hydroxy-2-methyl-3-oxobutanoate | cytosol | 2.2.1.6 | lpl:lp_1005 | -
(S)-2-Aceto-2-hydroxybutanoate pyruvate-lyase (carboxylating) | 2-Oxobutyrate + 2-Hydroxyethyl-ThPP <=> 2-Aceto-2-hydroxybutanoate + TPP | cytosol | 2.2.1.6 | lpl:lp_1005 | -
2-Acetolactate pyruvate-lyase (carboxylating) | Pyruvate + 2-Hydroxyethyl-ThPP <=> TPP + ALCTT | cytosol | 2.2.1.6 | lpl:lp_1005 | -
Lumped Isoleucine Synthesis | NADPH + H+ + 2-Aceto-2-hydroxybutanoate <=> H2O + NADP + 3MOP | cytosol | 1.1.1.86, 4.2.1.9 | - | -
4-Carboxy-4-hydroxy-2-oxoadipate hydro-lyase | 4-Carboxy-4-hydroxy-2-oxoadipate <=> 4-Carboxy-2-oxo-3-hexenedioate + H2O | cytosol | 4.2.1.80 | ebw:BWG_0239 | -
Glucose 6-Phosphate Dehydrogenase (G6P-A) | NADP + 6-O-phosphonato-alpha-D-glucopyranose <=> NADPH + H+ + 6-phospho-D-glucono-1-5-lactone | cytosol | 1.1.1.49 | lpt:zj316_2579 | -
Ferrocytochrome C Oxygen Oxidoreductase | 3 O2 + 12 H+ + 4 Cytochrome c2+ <=> 6 H2O + 4 Cytochrome c3+ | cytosol | - | - | -
palmitoyl-UDP-glucosyltransferase (monoglucosyl) | 1,2-Diacyl-sn-glycerol dihexadecanoyl + UDP-glucose <=> Monoglucosyl-1,2 dipalmitoylglycerol + UDP | cytosol | - | - | -
Lipid composition | 0.005 Phosphatidylglycerophosphate ditetradecanoyl + 0.005 Phosphatidylglycerophosphate dihexadecanoyl + 0.005 Diglucosyl-1,2 dipalmitoylglycerol + 0.005 Phosphatidylglycerol dioctadecanoyl + 0.005 Diglucosyl-1,2 dimyristoylglycerol + 0.005 Monoglucosyl-1,2 dipalmitoylglycerol + 0.005 Monoglucosyl-1,2 dimyristoylglycerol => Lipid | cytosol | - | - | -
palmitoyl-UDP-glucosyltransferase (diglucosyl) | UDP-glucose + Monoglucosyl-1,2 dipalmitoylglycerol <=> UDP + Diglucosyl-1,2 dipalmitoylglycerol | cytosol | - | - | -
Fatty acid oxidation (n-C16:0) | 7 NADH + PPi + AMP + 8 Acetyl-CoA + 8 H+ + 7 FADH2 => 7 H2O + ATP + 7 NAD + 8 CoA + 7 FAD + Palmitate | cytosol | - | - | -
Phospholipase A1 (phosphatidate, n-C16:0) (periplasm) | 1,2-dihexadecanoyl-sn-glycerol 3-phosphate + H2O <=> 2-hexadecanoyl-sn-glycerol 3-phosphate + H+ + Palmitate | cytosol | 3.1.1.32 | - | -
Lysophospholipase L2 (2-acylglycerophosphotidate, n-C16:0) | H2O + 2-hexadecanoyl-sn-glycerol 3-phosphate <=> 2 H+ + Glycerol-3-phosphate + Palmitate | cytosol | 3.1.1.5 | - | -
glycerol-3-phosphate acyltransferase (C14:0) | Glycerol-3-phosphate + Myristoyl-ACP <=> 1-tetradecanoyl-sn-glycerol 3-phosphate + ACP | cytosol | 2.3.1.15 | - | -
1-tetradecanoyl-sn-glycerol 3-phosphate O-acyltransferase (n-C14:0) | 1-tetradecanoyl-sn-glycerol 3-phosphate + H+ + Myristoyl-ACP <=> 1,2-ditetradecanoyl-sn-glycerol 3-phosphate + ACP | cytosol | 2.3.1.51 | - | -
diacylglycerol kinase (n-C14:0) | 1,2-Diacyl-sn-glycerol ditetradecanoyl + ATP <=> 1,2-ditetradecanoyl-sn-glycerol 3-phosphate + ADP | cytosol | 2.7.1.107 | - | -
CDP-Diacylglycerol pyrophostatase (n-C14:0) | CDP-1,2-ditetradecanoylglycerol + H2O <=> CMP + H+ + 1,2-ditetradecanoyl-sn-glycerol 3-phosphate | cytosol | 3.6.1.26 | - | -
Phosphatidylglycerol synthase (n-C14:0) | Glycerol-3-phosphate + CDP-1,2-ditetradecanoylglycerol <=> CMP + Phosphatidylglycerophosphate ditetradecanoyl | cytosol | 2.7.8.5 | - | -
Phosphatidylglycerol synthase (n-C16:0) | CDP-1,2-dihexadecanoylglycerol + Glycerol-3-phosphate <=> CMP + Phosphatidylglycerophosphate dihexadecanoyl | cytosol | 2.7.8.5 | - | -
Lysophospholipase L1 (2-acylglycerophosphotidate, n-C18:0) (periplasm) | H2O + 1-octadecanoyl-sn-glycerol 3-phosphate <=> H+ + Glycerol-3-phosphate + ocdca | cytosol | 3.1.1.5 | - | -
Phospholipase A2 (phosphatidate, n-C18:0) (periplasm) | H2O + 1,2-dioctadecanoyl-sn-glycerol 3-phosphate <=> 1-octadecanoyl-sn-glycerol 3-phosphate + 2 H+ + ocdca | cytosol | 3.1.1.4 | - | -
DNA replication | dATP + 0.5 dCTP + TTP + 0.5 dGTP + 4 ATP + H2O => DNA replication + 4 ADP + 4 Phosphate + PPi | cytosol | - | - | -
Peptidoglycan synthesis | Undecaprenyl-diphospho-N-acetylmuramoyl-(N-acetylglucosamine)-L-alanyl-gamma-D-glutamyl-L-lysyl-D-alanyl-D-alanine + Undecaprenyl-diphospho-N-acetylmuramoyl--N-acetylglucosamine-L-ala-D-glu-meso-2-6-diaminopimeloyl-D-ala-D-ala + 4 ATP + H2O => generic peptidoglycan (mass) + Bactoprenyl diphosphate + 0.5 D-Alanine + 4 ADP + 4 Phosphate | cytosol | - | - | -
Gram positive cell wall biosynthesis | 0.05 Teichoic acid + 1.5 generic peptidoglycan (mass) => Cell Wall polymer | cytosol | - | - | -
Teichoic acid biosynthesis | N-Acetyl-beta-D-mannosaminyl-1,4-N-acetyl-D- glucosaminyldiphosphoundecaprenol + CDPglycerol => Teichoic acid + CMP | cytosol | - | - | -
diacylglycerol kinase (n-C16:0) | ATP + 1,2-Diacyl-sn-glycerol dihexadecanoyl <=> ADP + 1,2-dihexadecanoyl-sn-glycerol 3-phosphate | cytosol | 2.7.1.107 | - | -
CDP-Diacylglycerol pyrophostatase (n-C16:0) | CDP-1,2-dihexadecanoylglycerol + H2O <=> CMP + H+ + 1,2-dihexadecanoyl-sn-glycerol 3-phosphate | cytosol | 3.6.1.26 | - | -
myristoyl-UDP-glucosyltransferase (monoglucosyl) | UDP-glucose + 1,2-Diacyl-sn-glycerol ditetradecanoyl <=> UDP + Monoglucosyl-1,2 dimyristoylglycerol | cytosol | - | - | -
myristoyl-UDP-glucosyltransferase (diglucosyl) | Monoglucosyl-1,2 dimyristoylglycerol + UDP-glucose <=> Diglucosyl-1,2 dimyristoylglycerol + UDP | cytosol | - | - | -
Sodium Pump | 3 Na+ [extracellular] + H2O [extracellular] + ATP [cytosol] + 2 K+ [extracellular] <=> 2 K+ [cytosol] + 3 Na+ [cytosol] + ADP [cytosol] + Phosphate [cytosol] + H+ [cytosol] | several | 3.6.3.9, 7.2.2.l | - | -
Fatty acid oxidation (octadecanoate) | 8 NADH + PPi + AMP + 9 Acetyl-CoA + 9 H+ + 8 FADH2 => ocdca + 8 H2O + ATP + 8 NAD + 9 CoA + 8 FAD | cytosol | - | - | -
Nitric Oxide,Nad(P)H:Oxygen Oxidoreductase | NADH-P-OR-NOP + 2 O2 + 2 NO <=> NAD(P)+ + H+ + 2 Nitrate | cytosol | 1.14.12.17 | - | -
4-Aminobenzoate Hydroxylase | O2 + 2 H+ + ABEE + NADH-P-OR-NOP <=> H2O + CO2 + p-Aminophenol + NAD(P)+ | cytosol | 1.14.13.27 | - | -
nitrite oxidase | O2 + 2 Nitrite => 2 H+ + 2 Nitrate | cytosol | - | - | -
rxn41598_c | 40 H2O + 40 ATP + N2 + 12 Reduced-ferredoxins <=> 40 ADP + 40 Phosphate + 2 NH3 + 26 H+ + 3 H2 + 12 Oxidized-ferredoxins | cytosol | 1.18.6.2 | - | -
Zeta Carotene Hydrogen Donor Oxygen Oxidoreductase | Neurosporene + H2 => zeta-Carotene | cytosol | - | lpt:zj316_3091 | -
Cofactor Pool | 0.005 BIOT + 0.005 PAN + 0.005 Pyridoxol + 0.005 Folate + 0.005 Nicotinamide + 0.005 ABEE + 0.005 Riboflavin + 0.005 Thiamin + 0.005 Co2+ + 0.005 Mn2+ + 0.005 Mg + 0.005 Na+ + 0.005 Ca2+ + 0.005 Fe2+ + 0.005 K+ + 0.005 Cl- + 0.005 Acetyl-CoA + 0.0005 CoA + 0.0005 FAD + 0.005 NAD + 0.005 NADH + 0.005 NADP + 0.005 NADPH + 0.005 ATP + 0.005 ADP + 0.5 Phosphate + 0.005 PPi + 0.005 GTP + 0.005 GDP => Cofactor Pool | cytosol | - | - | -
RNA transcription | 0.5 CTP + 0.5 UTP + 2 ATP + 0.5 GTP + H2O => RNA transcription + 2 ADP + 2 Phosphate + PPi | cytosol | - | - | -
alcohol dehydrogenase [NAD(P)+] | NAD + H+ + Fenchyl alcohol <=> NADH + (R)-(+)-Citronellal | cytosol | 1.1.1.71 | - | -
Aldehyde Dehydrogenase [Nad(P)+] | (R)-(+)-Citronellal + H2O + NAD <=> NADH + Decanoate | cytosol | 1.2.1.5 | - | -
L Glutamate Ferredoxin Oxidoreductase Transaminating | 10 2-Oxoglutarate + 10 L-Glutamine + 20 H+ + 7 Reducedferredoxin <=> 20 L-Glutamate + 7 Oxidizedferredoxin | cytosol | - | - | -
ubiquinol:O2 oxidoreductase | O2 + 2 QH2 <=> 2 H2O + 2 Q | cytosol | 1.10.3.10, 1.10.3.11 | - | -
biotin carboxylase | ATP + H2CO3 + Holo-[carboxylase] <=> Carboxybiotin-carboxyl-carrier protein + ADP + Phosphate + H+ | cytosol | 6.3.4.14 | lpj:JDM1_0532 or lpt:zj316_1676 | -
Acetyl-Coa Carboxylase (Biotin-Dependent) | Acetyl-CoA + Carboxybiotin-carboxyl-carrier protein <=> Malonyl-CoA + Holo-[carboxylase] | cytosol | 6.4.1.2 | lpt:zj316_1677 or lpt:zj316_0730 or lpt:zj316_1678 or lpj:JDM1_0533 | -
Acetyl-Coa:Malonyl-Coa C-Acetyltransferase (Decarboxylating) | Acetyl-CoA + H+ + Malonyl-CoA <=> CoA + CO2 + Acetoacetyl-CoA | cytosol | 2.3.1.194 | - | -
cardiolipin hydrolase (periplasm, n-C18:0) | cardiolipin tetraoctadecanoyl + H2O <=> 1,2-dioctadecanoyl-sn-glycerol 3-phosphate + Phosphatidylglycerol dioctadecanoyl | cytosol | - | - | -
cardiolipin synthase (periplasmic, n-C18:0) | 2 Phosphatidylglycerol dioctadecanoyl <=> Glycerol + cardiolipin tetraoctadecanoyl | cytosol | - | - | -

Genes: lpt:zj316_0150, cbf:CLI_2250, krd:A3780_09090, gxl:H845_206, ecy:ECSE_P3-0059, setc:CFSAN001921_24510, vqi:CCZ37_04540, roc:HF520_02550, bss:BSUW23_09500, meto:CIT02_01350, bcoh:BC6307_11290, ssah:HSISS4_00855, non:NOS3756_29020, lho:LOOC260_110020, bcq:BCQ_2919, micg:GJV80_20440, lpt:zj316_1963, scap:AYP1020_2122, ssr:SALIVB_1124, thl:TEH_17920, stc:str2006, bths:CNY62_01425, psf:PSE_3210, lpl:lp_2282, lpt:zj316_0382, fat:DVK85_07720, wei:EQG49_11970, lpj:JDM1_0090, lros:LROSL1_0248, lpj:JDM1_1399, lpl:lp_1665, lps:LPST_C0068, lpj:JDM1_2308, reh:H16_B1699, btm:MC28_2655, lpt:zj316_0295, btro:FJR70_10400, lpt:zj316_2860, lpt:zj316_1448, lpt:zj316_0142, sof:NCTC11214_02786, lpj:JDM1_2815, lpt:zj316_0139, lpt:zj316_2661, lpl:lp_0440, lpt:zj316_2662, lpj:JDM1_2504, pep:AQ505_20000, gba:J421_2715, pbh:AAW51_0027, ppla:BBI15_10490, nam:NAMH_1744, msd:MYSTI_01652, mls:MSLAZ_1145, mbu:Mbur_2108, kst:KSMBR1_1896, fri:FraEuI1c_6905, pot:E2E27_15480, lpl:lp_2105, lpt:zj316_1222, lpt:zj316_0777, llc:LACR_0242, lpt:zj316_0110, lrs:PX52LOC_03356, lpl:lp_3484, lpt:zj316_0112, lje:BUE77_07795, lpw:LpgJCM5343_16810, kst:KSMBR1_2007, lpj:JDM1_1158, lpj:JDM1_1911, dal:Dalk_2742, oho:Oweho_1258, lpt:zj316_1432, pdh:B9T62_09705, lpt:zj316_1140, lpt:zj316_1139, lpl:lp_1107, vct:JV59_32675, rhj:HZY79_12550, gur:Gura_3828, lpt:zj316_1430, aoy:EOV40_005375, brk:CWS35_01960, bvl:BF3285c1_0489, bsym:CIT39_26695, man:A11S_1977, aar:Acear_1950, cad:Curi_c25190, mst:Msp_0087, lpt:zj316_1549, lpt:zj316_1166, lpt:zj316_1712, lpj:JDM1_0532, lpt:zj316_1676, lpj:JDM1_1575, adg:Adeg_1302, lpt:zj316_2536, lpt:zj316_1204, lpt:zj316_1249, lpt:zj316_1279, lpt:zj316_3095, lpt:zj316_0560, lpt:zj316_1811, lpt:zj316_0114, lpt:zj316_0391, lpt:zj316_0097, fes:HER31_17020, das:Daes_0512, lgl:AO203_08005, lpt:zj316_3061, brz:CFK38_03820, nko:Niako_0500, pcm:AY601_1869, lzy:LZ3411_0352, lpt:zj316_1677, lpt:zj316_0730, lpt:zj316_1678, lpj:JDM1_0533, rsa:RSal33209_0845, lpt:zj316_0180, lpj:JDM1_1101, noa:BKM31_32915, now:GBF35_11770, pfla:Pflav_073950, lpj:JDM1_0228, lpt:zj316_2464, lpl:lp_2151, lpt:zj316_1137, sta:STHERM_c19760, rhr:CKA34_16450, aoi:AORI_3738, sfq:C7J90_09690, lpt:zj316_2684, amyc:CU254_05605, lpt:zj316_2683, noh:G5V57_16060, lpt:zj316_2482, lpt:zj316_1679, lpl:lp_2178, labt:FIU93_03270, mro:MROS_1678, bxe:Bxe_A0172, vei:Veis_0353, lagg:B0E33_10030, lpt:zj316_3091, rpc:RPC_0660, mve:X875_9400, saci:Sinac_5390, hmu:Hmuk_1450, lpt:zj316_2151, lpt:zj316_2152, lpj:JDM1_2592, lpl:lp_0184, piv:NCTC13079_00527, scu:SCE1572_17400, lpt:zj316_1554, lpl:lp_1005, ebw:BWG_0239, lpt:zj316_2579